A KEGG organism pathway
Organism: Rhodococcus pyridinivorans TG9 (Prokaryotes > Bacteria > Actinomycetota > Rhodococcus)
The steps and any description are KEGG's general ones. This genome's genes are matched to them by orthology.

Reaction sequence 1 (genes listed for only part of it):
1. L-Aspartate => 4-Phospho-L-aspartate. ATP + L-Aspartate <=> ADP + 4-Phospho-L-aspartate (R00480, EC 2.7.2.4). Catalysed by aspartate kinase: CEJ39_04670.
2. 4-Phospho-L-aspartate => L-Aspartate 4-semialdehyde. L-Aspartate 4-semialdehyde + Orthophosphate + NADP+ <=> 4-Phospho-L-aspartate + NADPH + H+ (R02291, EC 1.2.1.11). Catalysed by aspartate-semialdehyde dehydrogenase: CEJ39_04675.
3. L-Aspartate 4-semialdehyde <=> L-Homoserine. L-Homoserine + NAD+ <=> L-Aspartate 4-semialdehyde + NADH + H+ (R01773, EC 1.1.1.3). Catalysed by homoserine dehydrogenase: CEJ39_10485. Alternatively: L-Homoserine + NADP+ <=> L-Aspartate 4-semialdehyde + NADPH + H+ (R01775, EC 1.1.1.3). Catalysed by homoserine dehydrogenase: CEJ39_10485.
4. L-Homoserine <=> O-Succinyl-L-homoserine. Succinyl-CoA + L-Homoserine <=> CoA + O-Succinyl-L-homoserine (R01777, EC 2.3.1.46). Catalysed by homoserine O-acetyltransferase/O-succinyltransferase: CEJ39_00250, CEJ39_18980.
5. O-Succinyl-L-homoserine => L-Cystathionine. O-Succinyl-L-homoserine + L-Cysteine <=> L-Cystathionine + Succinate (R03260, EC 2.5.1.48). Catalysed by cystathionine gamma-synthase: CEJ39_08270.
6. From the product of step 3: L-Homoserine => O-Phospho-L-homoserine. ATP + L-Homoserine <=> ADP + O-Phospho-L-homoserine (R01771, EC 2.7.1.39). Catalysed by homoserine kinase: CEJ39_10495.
7. O-Phospho-L-homoserine => L-Cystathionine. Reaction R13363. No gene is listed for this step.
8. L-Cystathionine => L-Homocysteine. L-Cystathionine + H2O <=> L-Homocysteine + Ammonia + Pyruvate (R01286, EC 4.4.1.13). Catalysed by cysteine-S-conjugate beta-lyase: CEJ39_22130.
9. L-Homocysteine => L-Methionine. 5-Methyltetrahydrofolate + L-Homocysteine <=> Tetrahydrofolate + L-Methionine (R00946, EC 2.1.1.13). Catalysed by 5-methyltetrahydrofolate--homocysteine methyltransferase: metH (CEJ39_14720). Alternatively: 5-Methyltetrahydropteroyltri-L-glutamate + L-Homocysteine <=> Tetrahydropteroyltri-L-glutamate + L-Methionine (R04405, EC 2.1.1.14). Catalysed by 5-methyltetrahydropteroyltriglutamate--homocysteine methyltransferase: CEJ39_21235, CEJ39_21240, CEJ39_20625.

Reaction sequence 2:
1. L-Methionine => S-Adenosyl-L-methionine. Orthophosphate + Diphosphate + S-Adenosyl-L-methionine <=> ATP + L-Methionine + H2O (R00177, EC 2.5.1.6). Catalysed by S-adenosylmethionine synthetase: CEJ39_13110.
2. S-Adenosyl-L-methionine => S-Adenosyl-L-homocysteine. S-Adenosyl-L-methionine + DNA cytosine <=> S-Adenosyl-L-homocysteine + 5-Methylcytosine in DNA (R04858, EC 2.1.1.37). Catalysed by DNA (cytosine-5)-methyltransferase 1: CEJ39_04140.
3. S-Adenosyl-L-homocysteine => L-Homocysteine. S-Adenosyl-L-homocysteine + H2O <=> Adenosine + L-Homocysteine (R00192, EC 3.13.2.1). Catalysed by adenosylhomocysteinase: CEJ39_18520.
4. L-Serine + L-Homocysteine => L-Cystathionine. L-Serine + L-Homocysteine <=> L-Cystathionine + H2O (R01290, EC 4.2.1.22). Catalysed by cystathionine beta-synthase: CEJ39_08265.

Reaction sequence 3:
1. L-Serine <=> O-Acetyl-L-serine. L-Serine + Acetyl-CoA <=> O-Acetyl-L-serine + CoA (R00586, EC 2.3.1.30). Catalysed by serine O-acetyltransferase: cysE (CEJ39_22485).
2. O-Acetyl-L-serine + Hydrogen sulfide => L-Cysteine. O-Acetyl-L-serine + Hydrogen sulfide <=> L-Cysteine + Acetate (R00897, EC 2.5.1.47). Catalysed by cysteine synthase: cysK (CEJ39_22490), CEJ39_20160.

Further reactions:
* 5'-Methylthioadenosine => 5-Methylthio-D-ribose. 5'-Methylthioadenosine + H2O <=> Adenine + 5-Methylthio-D-ribose (R01401, EC 3.2.2.9). Catalysed by adenosylhomocysteine nucleosidase: CEJ39_17965.
* 5'-Methylthioadenosine => S-Methyl-5-thio-D-ribose 1-phosphate. 5'-Methylthioadenosine + Orthophosphate <=> Adenine + S-Methyl-5-thio-D-ribose 1-phosphate (R01402, EC 2.4.2.28). Catalysed by purine-nucleoside/S-methyl-5'-thioadenosine phosphorylase / adenosine deaminase: CEJ39_16380.
* S-Adenosyl-L-homocysteine => S-Ribosyl-L-homocysteine. S-Adenosyl-L-homocysteine + H2O <=> S-Ribosyl-L-homocysteine + Adenine (R00194, EC 3.2.2.9). Catalysed by adenosylhomocysteine nucleosidase: CEJ39_17965.
* L-Cystathionine <=> L-Cysteine. L-Cystathionine + H2O <=> L-Cysteine + Ammonia + 2-Oxobutanoate (R01001, EC 4.4.1.1). Catalysed by cystathionine gamma-lyase: CEJ39_17545.
* Methanethiol => L-Methionine. O-Acetyl-L-homoserine + Methanethiol <=> L-Methionine + Acetate (R00651, EC 2.5.1.49). Catalysed by O-acetylhomoserine (thiol)-lyase: CEJ39_23140.
* L-Homoserine => O-Acetyl-L-homoserine. Acetyl-CoA + L-Homoserine <=> CoA + O-Acetyl-L-homoserine (R01776, EC 2.3.1.31). Catalysed by homoserine O-acetyltransferase/O-succinyltransferase: CEJ39_00250, CEJ39_18980.
* O-Acetyl-L-homoserine => L-Homocysteine. O-Acetyl-L-homoserine + Hydrogen sulfide <=> L-Homocysteine + Acetate (R01287, EC 2.5.1.49). Catalysed by O-acetylhomoserine (thiol)-lyase: CEJ39_23140.
* O-Acetyl-L-homoserine => L-Homocysteine. O-Acetyl-L-homoserine + Thiosulfate + Thioredoxin + H+ <=> L-Homocysteine + Sulfite + Thioredoxin disulfide + Acetate (R02026). Catalysed by cystathionine gamma-synthase: CEJ39_08270; O-acetylhomoserine (thiol)-lyase: CEJ39_23140.
* O-Acetyl-L-homoserine => L-Cystathionine. O-Acetyl-L-homoserine + L-Cysteine <=> L-Cystathionine + Acetate (R03217, EC 2.5.1.48). Catalysed by cystathionine gamma-synthase: CEJ39_08270.
* O-Succinyl-L-homoserine => 2-Oxobutanoate. O-Succinyl-L-homoserine + H2O <=> 2-Oxobutanoate + Succinate + Ammonia (R00999, EC 2.5.1.48). Catalysed by cystathionine gamma-synthase: CEJ39_08270.
* 2-Oxobutanoate <=> (S)-2-Aminobutanoate. (S)-2-Aminobutanoate + 2-Oxoglutarate <=> 2-Oxobutanoate + L-Glutamate (R10991, EC 2.6.1.42). Catalysed by branched-chain amino acid aminotransferase: CEJ39_16675.
* (S)-2-Aminobutanoate => gamma-L-Glutamyl-L-2-aminobutyrate. ATP + L-Glutamate + (S)-2-Aminobutanoate <=> ADP + Orthophosphate + gamma-L-Glutamyl-L-2-aminobutyrate (R10993, EC 6.3.2.2). Catalysed by glutamate---cysteine ligase: egtA (CEJ39_08070).
* O-Succinyl-L-homoserine => L-Homocysteine. O-Succinyl-L-homoserine + Hydrogen sulfide <=> L-Homocysteine + Succinate (R01288, EC 2.5.1.48, 2.5.1.-). Catalysed by cystathionine gamma-synthase: CEJ39_08270; O-succinylhomoserine sulfhydrylase: CEJ39_21090.
* L-Cysteine <=> Pyruvate. L-Cysteine + H2O <=> Hydrogen sulfide + Pyruvate + Ammonia (R00782, EC 4.4.1.1, 4.4.1.13). Catalysed by cystathionine gamma-lyase: CEJ39_17545; cysteine-S-conjugate beta-lyase: CEJ39_22130.
* Mercaptopyruvate => 3-Mercaptolactate. 3-Mercaptolactate + NAD+ <=> Mercaptopyruvate + NADH + H+ (R03104, EC 1.1.1.27). Catalysed by L-lactate dehydrogenase: CEJ39_12660.
* Mercaptopyruvate => Pyruvate. Mercaptopyruvate + Thioredoxin <=> Hydrogen sulfide + Pyruvate + Thioredoxin disulfide (R03105, EC 2.8.1.2). Catalysed by thiosulfate/3-mercaptopyruvate sulfurtransferase: CEJ39_18700, CEJ39_06400, CEJ39_09900, CEJ39_10340, CEJ39_04400.
* L-Cystine => Thiocysteine. L-Cystine + H2O <=> Pyruvate + Ammonia + Thiocysteine (R02408, EC 4.4.1.1, 4.4.1.13). Catalysed by cystathionine gamma-lyase: CEJ39_17545; cysteine-S-conjugate beta-lyase: CEJ39_22130.
* O-Phospho-L-serine <=> 3-Phosphonooxypyruvate. O-Phospho-L-serine + 2-Oxoglutarate <=> 3-Phosphonooxypyruvate + L-Glutamate (R04173, EC 2.6.1.52). Catalysed by phosphoserine aminotransferase: CEJ39_07140.
* 3-Phosphonooxypyruvate <=> 3-Phospho-D-glycerate. 3-Phospho-D-glycerate + NAD+ <=> 3-Phosphonooxypyruvate + NADH + H+ (R01513, EC 1.1.1.95). Catalysed by D-3-phosphoglycerate dehydrogenase / 2-oxoglutarate reductase: CEJ39_17635.
* O-Phospho-L-serine => L-Cysteine. O-Phospho-L-serine + Hydrogen sulfide <=> L-Cysteine + Orthophosphate (R07274, EC 2.5.1.47). Catalysed by cysteine synthase: cysK, CEJ39_20160.
* O-Phospho-L-serine => S-Sulfo-L-cysteine. O-Phospho-L-serine + Thiosulfate <=> S-Sulfo-L-cysteine + Orthophosphate (R12092, EC 2.8.5.1). Catalysed by S-sulfo-L-cysteine synthase (3-phospho-L-serine-dependent): CEJ39_01350.

Name of this pathway: Cysteine and methionine metabolism - Rhodococcus pyridinivorans TG9
KEGG pathway rby00270
Class: Metabolism > Amino acid metabolism

Modules complete in this genome:
* Cysteine biosynthesis, serine => cysteine (M00021)
* Methionine degradation (M00035)
* Cysteine biosynthesis, homocysteine + serine => cysteine (M00338)
* Methionine biosynthesis, aspartate => homoserine => methionine (M00017)
